Model Exported from COBRA Toolbox (emilpaulitz/PCM): Riboflavin metabolism
Organism: an organism or community that the file does not name
11 reactions and 4 genes.

- Nicotinamide adenine dinucleotide phosphate + Reduced FMN <=> Nicotinamide adenine dinucleotide phosphate - reduced + H+, proton + FMN; Riboflavin-5-phosphate in the chloroplast. FMNH2:NADP+ oxidoreductase (EC 1.5.1.38, 1.5.1.39), encoded by Potri.007G057200 or Potri.005G112900. Evidence and GPR from Uniprot or BRENDA
- Adenosine 5-triphosphate + H+, proton + FMN; Riboflavin-5-phosphate => Diphosphate, Pyrophosphate + FAD; Flavin adenine dinucleotide in the chloroplast. FAD synthase; 2.7.7.2, no gene assigned.
- 4 H2O, water + Guanosine triphosphate <=> 2 Orthophosphate + Formate + H+, proton + 2,5-Diamino-6-(5-phospho-D-ribosylamino)pyrimidin-4(3H)-one in the chloroplast. GTP 7,8-8,9-dihydrolase (diphosphate-forming) (EC 3.5.4.25), no gene assigned.
- H2O, water + 5-Amino-6-(5'-phospho-D-ribitylamino)uracil <=> Orthophosphate + 2 H+, proton + 5-Amino-6-(1-D-ribitylamino)uracil in the chloroplast. 5-amino-6-(5-phospho-D-ribitylamino)uracil phosphohydrolase (EC 3.1.3.104), encoded by GH714_003698.
- H+, proton + Ribulose 5-phosphate => Formate + L-3,4-Dihydroxybutan-2-one 4-phosphate in the chloroplast. D-ribulose 5-phosphate formate-lyase (L-3,4-dihydroxybutan-2-one 4-phosphate-forming) (EC 4.1.99.12), encoded by GH714_007944.
- 5-Amino-6-(1-D-ribitylamino)uracil + L-3,4-Dihydroxybutan-2-one 4-phosphate <=> 2 H2O, water + Orthophosphate + 2 H+, proton + 6,7-Dimethyl-8-(D-ribityl)lumazine in the chloroplast. lumazine synthase; 2.5.1.78, no gene assigned.
- H2O, water + H+, proton + 2,5-Diamino-6-(5-phospho-D-ribosylamino)pyrimidin-4(3H)-one => Ammonia + 5-Amino-6-(5'-phosphoribosylamino)uracil in the chloroplast. diaminohydroxyphosphoribosylaminopyrimidine deaminase; 3.5.4.26, no gene assigned.
- Nicotinamide adenine dinucleotide phosphate - reduced + H+, proton + 5-Amino-6-(5'-phosphoribosylamino)uracil => Nicotinamide adenine dinucleotide phosphate + 5-Amino-6-(5'-phospho-D-ribitylamino)uracil in the chloroplast. aminodioxyphosphoribosylaminopyrimidine reductase; 1.1.1.193, no gene assigned.
- Adenosine 5-triphosphate + H+, proton + Riboflavin => Adenosine 5-diphosphate + FMN; Riboflavin-5-phosphate in the chloroplast. riboflavin kinase; 2.7.1.26, no gene assigned.
- 2 6,7-Dimethyl-8-(D-ribityl)lumazine => 5-Amino-6-(1-D-ribitylamino)uracil + Riboflavin in the chloroplast. riboflavin synthase; 2.5.1.9, no gene assigned.
- Riboflavin [chloroplast] => Riboflavin [cytosol]. riboflavin transporter, no gene assigned. Riboflavin produced in chloroplasts and metabolized in plastid, cytosol, mitochondrion according to Sandoval et al 2008 ( 10.1074/jbc.M803416200 )

Genes: GH714_003698, GH714_007944, Potri.007G057200, Potri.005G112900